Glycine cleavage system in Nitrosococcus oceani ATCC 19707
Subsystem of Nitrosococcus oceani ATCC 19707 SEED model (ModelSEED/ProjectNotebooks), a genome-scale metabolic model of Nitrosococcus oceani ATCC 19707. It holds 3 reactions and 6 genes.

- Tetrahydrofolate + S-Aminomethyldihydrolipoylprotein => NH3 + 5-10-Methylenetetrahydrofolate + Dihydrolipolprotein in the cytosol. S-aminomethyldihydrolipoylprotein:(6S)-tetrahydrofolate (EC 2.1.2.10), encoded by peg.1059 and peg.364.
- NAD + Dihydrolipolprotein <=> NADH + H+ + Lipoylprotein in the cytosol. dihydrolipoylprotein:NAD+ oxidoreductase (EC 1.8.1.4), encoded by peg.1030 or (peg.1059 and peg.1060) or (peg.1059 and peg.1060 and peg.2256) or peg.1159.
- Glycine + H+ + Lipoylprotein => CO2 + S-Aminomethyldihydrolipoylprotein in the cytosol. glycine:lipoylprotein oxidoreductase (decarboxylating and (EC 1.4.4.2), encoded by peg.1060 or peg.2256.

Genes: peg.1059, peg.364, peg.1060, peg.2256, peg.1030, peg.1159